A KEGG organism pathway
Organism: Enterobacter sp. E20 (Prokaryotes > Bacteria > Enterobacteria > Enterobacter)
Genes are placed on KEGG's reference pathway by orthology. The organism may not use every step.
Only part of this genome's gene assignments is listed here.

## Reaction sequence 1 (genes listed for only part of it)
Step 1: Chorismate <=> 4-Hydroxybenzoate. 4-Hydroxybenzoate + Pyruvate <=> Chorismate (R01302, EC 4.1.3.40). Catalysed by chorismate lyase: ubiC (NI40_001210).
Step 2: 4-Hydroxybenzoate + all-trans-Polyprenyl diphosphate => 4-Hydroxy-3-polyprenylbenzoate. all-trans-Polyprenyl diphosphate + 4-Hydroxybenzoate <=> 4-Hydroxy-3-polyprenylbenzoate + Diphosphate (R05000, EC 2.5.1.39). Catalysed by 4-hydroxybenzoate polyprenyltransferase: ubiA (NI40_001215).
Step 3: 4-Hydroxy-3-polyprenylbenzoate => 2-Polyprenylphenol. 2-Polyprenylphenol + CO2 <=> 4-Hydroxy-3-polyprenylbenzoate (R04985, EC 4.1.1.98). Catalysed by 4-hydroxy-3-polyprenylbenzoate decarboxylase: NI40_021195.
Step 4: 2-Polyprenylphenol => 2-Polyprenyl-6-hydroxyphenol. Reaction R08768.
Step 5: 2-Polyprenyl-6-hydroxyphenol => 2-Polyprenyl-6-methoxyphenol. Reaction R08769.
Step 6: 2-Polyprenyl-6-methoxyphenol => 2-Methoxy-6-all-trans-polyprenyl-1,4-benzoquinol. Reaction R12658.
Step 7: 2-Methoxy-6-all-trans-polyprenyl-1,4-benzoquinol => 5-Methoxy-2-methyl-3-(all-trans-polyprenyl)benzene-1,4-diol. S-Adenosyl-L-methionine + 2-Methoxy-6-all-trans-polyprenyl-1,4-benzoquinol <=> S-Adenosyl-L-homocysteine + 5-Methoxy-2-methyl-3-(all-trans-polyprenyl)benzene-1,4-diol (R09737, EC 2.1.1.201). Catalysed by demethylmenaquinone methyltransferase / 2-methoxy-6-polyprenyl-1,4-benzoquinol methylase: ubiE (NI40_021235).
Step 8: 5-Methoxy-2-methyl-3-(all-trans-polyprenyl)benzene-1,4-diol => 3-Demethylubiquinol. 5-Methoxy-2-methyl-3-(all-trans-polyprenyl)benzene-1,4-diol + Reduced acceptor + Oxygen <=> 3-Demethylubiquinol + Acceptor + H2O (R12067, EC 1.14.99.60). Catalysed by 3-demethoxyubiquinol 3-hydroxylase: ubiF (NI40_005835).
Step 9: 3-Demethylubiquinol => Ubiquinol. Reaction R12657.

## Further reactions
- Isochorismate => 2-Succinyl-5-enolpyruvyl-6-hydroxy-3-cyclohexene-1-carboxylate. Isochorismate + 2-Oxoglutarate <=> 2-Succinyl-5-enolpyruvyl-6-hydroxy-3-cyclohexene-1-carboxylate + CO2 (R08165, EC 2.2.1.9). Catalysed by 2-succinyl-5-enolpyruvyl-6-hydroxy-3-cyclohexene-1-carboxylate synthase: NI40_015495.
- 2-Succinylbenzoyl-CoA <=> 1,4-Dihydroxy-2-naphthoyl-CoA. 2-Succinylbenzoyl-CoA <=> 1,4-Dihydroxy-2-naphthoyl-CoA + H2O (R07263, EC 4.1.3.36). Catalysed by naphthoate synthase: NI40_015485.
- 1,4-Dihydroxy-2-naphthoyl-CoA => 1,4-Dihydroxy-2-naphthoate. 1,4-Dihydroxy-2-naphthoyl-CoA + H2O <=> 1,4-Dihydroxy-2-naphthoate + CoA (R07262, EC 3.1.2.28). Catalysed by 1,4-dihydroxy-2-naphthoyl-CoA hydrolase: NI40_009420.
- Demethylmenaquinol => Menaquinol. Demethylmenaquinol + S-Adenosyl-L-methionine <=> Menaquinol + S-Adenosyl-L-homocysteine (R09736, EC 2.1.1.163). Catalysed by demethylmenaquinone methyltransferase / 2-methoxy-6-polyprenyl-1,4-benzoquinol methylase: ubiE.
- Links 2-Polyprenyl-3-methyl-6-methoxy-1,4-benzoquinone and 2-Polyprenyl-3-methyl-5-hydroxy-6-methoxy-1,4-benzoquinone. 2-Polyprenyl-3-methyl-6-methoxy-1,4-benzoquinone + Reduced acceptor + Oxygen <=> 2-Polyprenyl-3-methyl-5-hydroxy-6-methoxy-1,4-benzoquinone + Acceptor + H2O (R08775, EC 1.14.13.-). Catalysed by 3-demethoxyubiquinol 3-hydroxylase: ubiF.
- 2-Polyprenyl-6-methoxy-1,4-benzoquinone + S-Adenosyl-L-methionine <=> 2-Polyprenyl-3-methyl-6-methoxy-1,4-benzoquinone + S-Adenosyl-L-homocysteine (R08774). Catalysed by demethylmenaquinone methyltransferase / 2-methoxy-6-polyprenyl-1,4-benzoquinol methylase: ubiE.

This pathway is Ubiquinone and other terpenoid-quinone biosynthesis - Enterobacter sp. E20.
KEGG pathway enx00130
Class: Metabolism > Metabolism of cofactors and vitamins

Ubiquinone (UQ), also called coenzyme Q, and plastoquinone (PQ) are electron carriers in oxidative phosphorylation and photosynthesis, respectively. The quinoid nucleus of ubiquinone is derived from the shikimate pathway; 4-hydroxybenzoate is directly formed from chorismate in bacteria, while it can be formed from either chorismate or tyrosine in yeast. The following biosynthesis of terpenoid moiety involves reactions of prenylation, decarboxylation, and three hydroxylations alternating with three methylations. The order of these reactions are somewhat different between bacteria and yeast. Phylloquinone (vitamin K1), menaquinone (vitamin K2), and tocopherol (vitamin E) are fat-soluble vitamins. Phylloquinone is a compound present in all photosynthetic plants serving as a cofactor for photosystem I-mediated electron transport. Menaquinone is an obligatory component of the electron-transfer pathway in bacteria.

## Modules complete in this genome
- Menaquinone biosynthesis, chorismate (+ polyprenyl-PP) => menaquinol (M00116)
- Ubiquinone biosynthesis, prokaryotes, chorismate (+ polyprenyl-PP) => ubiquinol (M00117)
